Path2Models BMID000000140228: Biosynthesis of unsaturated fatty acids
Organism: Francisella tularensis subsp. holarctica (strain LVS)
8 reactions and 8 genes.
The model assigns no subsystems; reactions are grouped by the KEGG pathway of their KEGG reaction, so a group may be only a fragment of its pathway. Arrows are two-way because the pipeline did not curate directions.

1. R07765, EC 1.3.1.93
   H(+) + NADH(2-) + (2E)-Octadecenoyl-[acp] <=> Octadecanoyl-[acyl-carrier protein] + NAD(+)  (intracellular)
   Genes: FTL_1442

2. Acyl-[acyl-carrier-protein],hydrogen-donor:oxygen oxidoreductase, EC 1.14.19.2
   Oleoyl-[acyl-carrier protein] + 2 H2O + an oxidized electron acceptor <=> Octadecanoyl-[acyl-carrier protein] + AH2 + dioxygen  (intracellular)
   Genes: FTL_0557 or FTL_1740

3. steroyl-CoA,hydrogen-donor:oxygen oxidoreductase, EC 1.14.19.1
   2 H(+) + 2 ferrocytochrome b5 + stearoyl-CoA(4-) + dioxygen <=> 2 ferricytochrome b5 + 2 H2O + oleoyl-CoA(4-)  (intracellular)
   Genes: FTL_0557 or FTL_1740

4. R07764, EC 4.2.1.134
   H2O + (2E)-Octadecenoyl-[acp] <=> 3-Hydroxyoctadecanoyl-[acp]  (intracellular)
   Genes: FTL_0538

5. R07763, EC 1.1.1.100
   H(+) + 3-Oxostearoyl-[acp] + NADPH <=> 3-Hydroxyoctadecanoyl-[acp] + NADP(+)  (intracellular)
   Genes: FTL_1139

6. R07759, EC 1.1.1.-, 1.1.1.211, 1.1.1.330
   H(+) + 3-oxooctadecanoyl-CoA(4-) + NADPH <=> 3-hydroxyoctadecanoyl-CoA(4-) + NADP(+)  (intracellular)
   Genes: FTL_1139

7. R07762, EC 2.3.1.179, 2.3.1.199, 2.3.1.41
   CO(2) + 3-Oxostearoyl-[acp] + holo-[acyl-carrier protein] <=> carboxyacetyl-[acyl-carrier protein] + palmitoyl-[acyl-carrier protein]  (intracellular)
   Genes: FTL_1137

8. Palmitoyl-CoA hydrolase, EC 3.1.2.2, 3.1.2.22
   H2O + palmitoyl-CoA <=> H(+) + palmitate + CoA  (intracellular)
   Genes: FTL_0586 or FTL_0690